# Vancomycin resistance - Actinomyces sp. oral taxon 414
KEGG pathway acq01502
Organism: Actinomyces sp. oral taxon 414 (Prokaryotes > Bacteria > Actinomycetota > Actinomyces)
Genes are placed on KEGG's reference pathway by orthology. The organism may not use every step.
Class: Human Diseases > Drug resistance: antimicrobial

Genes
AM609_04650: D-alanine--D-alanine ligase [K01921; EC 6.3.2.4]
AM609_14255: D-alanine--D-alanine ligase [K01921; EC 6.3.2.4]
AM609_02195: alanine racemase [K01775; EC 5.1.1.1]
AM609_03840: UDP-N-acetylmuramoyl-tripeptide--D-alanyl-D-alanine ligase [K01929; EC 6.3.2.10]
AM609_03845: phospho-N-acetylmuramoyl-pentapeptide-transferase [K01000; EC 2.7.8.13]
AM609_03860: UDP-diphospho-muramoylpentapeptide beta-N-acetylglucosaminyltransferase [K02563; EC 2.4.1.227]
